# Folate transport and metabolism - Cellulomonas sp. JZ18
KEGG pathway cej04981
Organism: Cellulomonas sp. JZ18 (Prokaryotes > Bacteria > Actinomycetota > Cellulomonas)
Derived from the reference map by orthology, which does not show that the pathway is active here.
Only part of this genome's gene assignments is listed here.
Class: Organismal Systems > Digestive system

Genes:
- GC089_05255: aminotransferase class I/II-fold pyridoxal phosphate-dependent enzyme [K00600; EC 2.1.2.1]
